Path2Models BMID000000141728: Benzoxazinoid biosynthesis
Organism: Methanosphaerula palustris (strain ATCC BAA-1556 / DSM 19958 / E1-9c)
1 reaction and 4 genes.
The model assigns no subsystems; reactions are grouped by the KEGG pathway of their KEGG reaction, so a group may be only a fragment of its pathway. Arrows are two-way because the pipeline did not curate directions.

1. (1S,2R)-1-C-(indol-3-yl)glycerol 3-phosphate D-glyceraldehyde-3-phosphate-lyase, EC 4.1.2.8, 4.2.1.20
   indole + D-glyceraldehyde 3-phosphate ⇌ (1S,2R)-1-C-(indol-3-yl)glycerol 3-phosphate(2-)  (intracellular)
   Genes: trpA or MetaCyc_GI2F_677_MONOMER or MetaCyc_GI2F_217_MONOMER or MetaCyc_GI2F_218_MONOMER